Cardiolipin Biosynthesis CL(a-13:0/14:0/i-16:0/24:0) (SMP0675527)

Organism: Rattus norvegicus
Category: Metabolite Pathway / Metabolic
Propagated by homology from SMP0230800

Description
Cardiolipin (CL) is an important component of the inner mitochondrial membrane where it constitutes about 20% of the total lipid composition. It is essential for the optimal function of numerous enzymes that are involved in mitochondrial energy metabolism (Wikipedia). Cardiolipin biosynthesis occurs mainly in the mitochondria, but there also exists an alternative synthesis route for CDP-diacylglycerol that takes place in the endoplasmic reticulum. This second route may supplement this pathway. All membrane-localized enzymes are coloured dark green in the image. First, dihydroxyacetone phosphate (or glycerone phosphate) from glycolysis is used by the cytosolic enzyme glycerol-3-phosphate dehydrogenase [NAD(+)] to synthesize sn-glycerol 3-phosphate. Second, the mitochondrial outer membrane enzyme glycerol-3-phosphate acyltransferase esterifies an acyl-group to the sn-1 position of sn-glycerol 3-phosphate to form 1-acyl-sn-glycerol 3-phosphate (lysophosphatidic acid or LPA). Third, the enzyme 1-acyl-sn-glycerol-3-phosphate acyltransferase converts LPA into phosphatidic acid (PA or 1,2-diacyl-sn-glycerol 3-phosphate) by esterifying an acyl-group to the sn-2 position of the glycerol backbone. PA is then transferred to the inner mitochondrial membrane to continue cardiolipin synthesis. Fourth, magnesium-dependent phosphatidate cytidylyltransferase catalyzes the conversion of PA into CDP-diacylglycerol. Fifth, CDP-diacylglycerol--glycerol-3-phosphate 3-phosphatidyltransferase synthesizes phosphatidylglycerophosphate (PGP). Sixth, phosphatidylglycerophosphatase and protein-tyrosine phosphatase dephosphorylates PGP to form phosphatidylglycerol (PG). Last, cardiolipin synthase catalyzes the synthesis of cardiolipin by transferring a phosphatidyl group from a second CDP-diacylglycerol to PG. It requires a divalent metal cation cofactor.

References
PMID 15057822, PMID 22673903, PMID 15489334, PMID 15632090